Thiamine metabolism in Streptococcus mutans UA159
Subsystem of AGORA2 Streptococcus mutans UA159, a genome-scale metabolic model of Streptococcus mutans UA159, version 2.01. It holds 5 reactions and 7 genes.

reaction | equation | compartment | EC | gene rule | PMID
phosphomethylpyrimidine kinase | 4-Amino-2-methyl-5-phosphomethylpyrimidine + ATP => 2-Methyl-4-amino-5-hydroxymethylpyrimidine diphosphate + ADP | cytosol | 2.7.4.7 | NP_720564.1 | -
thiazole phosphate synthesis | ATP + L-cysteine + 1-deoxy-D-xylulose 5-phosphate + L-tyrosine => 4-Hydroxy-benzyl alcohol + 4-Methyl-5-(2-phosphoethyl)-thiazole + L-alanine + AMP + CO2 + H2O + H+ + Diphosphate | cytosol | - | NP_721252.1 and unknown genes and SMU_1051 and unknown gene | -
Thiamin Pyrophosphokinase (Ec 2.7.6.2) | ATP + Thiamin => AMP + H+ + Thiamine diphosphate | cytosol | 2.7.6.2 | SMU_353 | -
thiaminase | H2O + Thiamin => 4-Amino-5-hydroxymethyl-2-methylpyrimidine + 4-Methyl-5-(2-hydroxyethyl)-thiazole + H+ | cytosol | 3.5.99.2 | SMU_636 | -
thiamine-phosphate kinase | ATP + Thiamin monophosphate => ADP + Thiamine diphosphate | cytosol | 2.7.4.16 | NP_721337.1 or SMU_938 | -

Genes: NP_720564.1, NP_721252.1, SMU_1051, SMU_353, SMU_636, NP_721337.1, SMU_938